Serinicoccus-marinus (paromita98/RECONSTRUCTION-OF-GENOME-SCALE-METABOLIC-MODEL): sulfolactate degradation III
Organism: Serinicoccus marinus
7 reactions and 2 genes.

1. L-Aspartate:2-oxoglutarate aminotransferase (rxn00260_c0), EC 2.6.1.1
   2-Oxoglutarate + L-Aspartate ⇌ L-Glutamate + Oxaloacetate  (cytosol)
   Genes: NZ_CP043808_1_2527599_2528771

2. L-Phenylalanine:2-oxoglutarate aminotransferase (rxn00493_c0), EC 2.6.1.1, 2.6.1.57, 2.6.1.27
   2-Oxoglutarate + L-Phenylalanine ⇌ L-Glutamate + Phenylpyruvate  (cytosol)
   Genes: NZ_CP043808_1_2527599_2528771

3. L-Tyrosine:2-oxoglutarate aminotransferase (rxn00527_c0), EC 2.6.1.1
   2-Oxoglutarate + L-Tyrosine ⇌ L-Glutamate + p-hydroxyphenylpyruvate  (cytosol)
   Genes: NZ_CP043808_1_2527599_2528771

4. L-Cysteine:2-oxoglutarate aminotransferase (rxn00647_c0), EC 2.6.1.1
   2-Oxoglutarate + L-Cysteine ⇌ L-Glutamate + Mercaptopyruvate  (cytosol)
   Genes: NZ_CP043808_1_2527599_2528771

5. L-Cysteate:2-oxoglutarate aminotransferase (rxn01757_c0), EC 2.6.1.1
   2-Oxoglutarate + L-Cysteate ⇌ L-Glutamate + 3-Sulfopyruvate  (cytosol)
   Genes: NZ_CP043808_1_2527599_2528771

6. 3-Sulfino-L-alanine:2-oxoglutarate aminotransferase (rxn01906_c0), EC 2.6.1.1
   2-Oxoglutarate + 3-Sulfinoalanine ⇌ L-Glutamate + 3-Sulfinopyruvate  (cytosol)
   Genes: NZ_CP043808_1_2527599_2528771

7. L-erythro-4-Hydroxyglutamate:2-oxoglutarate aminotransferase (rxn15507_c0), EC 2.6.1.1
   2-Oxoglutarate + (2S,4R)-2-amino-4-hydroxypentanedioate ⇌ L-Glutamate + (2R)-2-hydroxy-4-oxopentanedioate  (cytosol)
   Genes: NZ_CP043808_1_1246767_1247471 or NZ_CP043808_1_2527599_2528771

Genes: NZ_CP043808_1_2527599_2528771, NZ_CP043808_1_1246767_1247471